# Glycerolipid metabolism - Mannheimia haemolytica USDA-ARS-USMARC-184
KEGG pathway mhat00561
Organism: Mannheimia haemolytica USDA-ARS-USMARC-184 (Prokaryotes > Bacteria > other Gammaproteobacteria > Mannheimia)
Derived from the reference map by orthology, which does not show that the pathway is active here.
Class: Metabolism > Lipid metabolism

Reactions
* sn-Glycerol 3-phosphate => 1-Acyl-sn-glycerol 3-phosphate. sn-Glycerol 3-phosphate + Acyl-CoA <=> 1-Acyl-sn-glycerol 3-phosphate + CoA (R00851, EC 2.3.1.15). Catalysed by glycerol-3-phosphate O-acyltransferase: plsB (B824_8090).
* 1-Acyl-sn-glycerol 3-phosphate => Phosphatidate. Phosphatidate + CoA <=> 1-Acyl-sn-glycerol 3-phosphate + Acyl-CoA (R02241, EC 2.3.1.51). Catalysed by 1-acyl-sn-glycerol-3-phosphate acyltransferase: B824_3020.
* Glycerol => sn-Glycerol 3-phosphate. ATP + Glycerol <=> ADP + sn-Glycerol 3-phosphate (R00847, EC 2.7.1.30). Catalysed by glycerol kinase: glpK (B824_160).
* Acyl phosphate + sn-Glycerol 3-phosphate => 1-Acyl-sn-glycerol 3-phosphate. Acyl phosphate + sn-Glycerol 3-phosphate <=> 1-Acyl-sn-glycerol 3-phosphate + Orthophosphate (R12241, EC 2.3.1.275). Catalysed by acyl phosphate:glycerol-3-phosphate acyltransferase: plsY (B824_17510).
* 1,2-Diacyl-sn-glycerol => Phosphatidate. ATP + 1,2-Diacyl-sn-glycerol <=> ADP + Phosphatidate (R02240, EC 2.7.1.107). Catalysed by diacylglycerol kinase (ATP): B824_12570.
* Glycerone => Glycerone phosphate. Phosphoenolpyruvate + Glycerone <=> Pyruvate + Glycerone phosphate (R01012, EC 2.7.1.121). Catalysed by phosphoenolpyruvate---glycerone phosphotransferase subunit DhaK: dhaK (B824_19140); phosphoenolpyruvate---glycerone phosphotransferase subunit DhaL: dhaL (B824_19150); phosphoenolpyruvate---glycerone phosphotransferase subunit DhaM: dhaM (B824_19160).
* D-Glycerate => 2-Phospho-D-glycerate. D-Glycerate + ATP <=> 2-Phospho-D-glycerate + ADP (R08572, EC 2.7.1.165). Catalysed by glycerate 2-kinase: B824_2850.
* Acyl-[acyl-carrier protein] => Acyl phosphate. Acyl-[acyl-carrier protein] + Orthophosphate <=> Acyl phosphate + Acyl-carrier protein (R12240, EC 2.3.1.274). Catalysed by phosphate acyltransferase: plsX (B824_22840).
